One subsystem of GCA_029023785.1 (dienerlab/2026_strain_course), a genome-scale metabolic model of an organism or community that the file does not name: 5 reactions and 2 genes.

- Glucose-1-phosphate ⇌ D-glucose-6-phosphate in the cytosol. alpha-D-Glucose 1-phosphate 1,6-phosphomutase (EC 5.4.2.2), encoded by CP118955_1_751. KEGG R08639; MetaNetX MNXR102548.
- Ribose 1-phosphate ⇌ ribose-5-phosphate in the cytosol. D-Ribose 1,5-phosphomutase (EC 5.4.2.7), encoded by CP118955_1_47 or CP118955_1_751. MetaNetX MNXR106810.
- alpha-D-Hexose 1-phosphate ⇌ alpha-D-Hexose 6-phosphate in the cytosol. alpha-D-Hexose 1-phosphate 1,6-phosphomutase (EC 5.4.2.2), encoded by CP118955_1_751. KEGG R03319; MetaNetX MNXR108091.
- Glucose-1-phosphate ⇌ beta-D-Glucose 6-phosphate in the cytosol. alpha-D-glucose 1,6-phosphomutase (EC 5.4.2.2), encoded by CP118955_1_751.
- Ribose 1-phosphate ⇌ alpha-D-Ribose 5-phosphate in the cytosol. D-Ribose 1,5-phosphomutase (EC 5.4.2.7), encoded by CP118955_1_47 or CP118955_1_751.

Genes: CP118955_1_751, CP118955_1_47

Subsystem: streptomycin biosynthesis